Retinol metabolism in Homo sapiens
Subsystem of blankName (saracardoso/Metabolic_Models), a genome-scale metabolic model of Homo sapiens. It holds 63 reactions and 99 genes.

reaction | equation | compartment | EC | gene rule | PMID
MAR06632 | NADP+ + retinol -> H+ + NADPH + retinal | endoplasmic reticulum | 1.1.1.300 | RDH11 or DHRS9 or RDH8 or RDH10 or RDH12 or DHRS3 | -
MAR06647 | H2O + NAD+ + retinal -> 2 H+ + NADH + retinoate | endoplasmic reticulum | 1.2.1.36 | ALDH1A2 or ALDH1A1 | -
MAR06658 | H+ + NADPH + O2 + retinoate -> 18-hydroxy-all-trans-retinoate + H2O + NADP+ | endoplasmic reticulum | 1.14.14.1 | CYP3A43 or CYP2D6 or CYP3A5 or CYP2C18 or CYP2E1 or CYP2J2 or CYP19A1 or CYP1B1 or CYP2C9 or CYP2C8 or CYP1A1 or CYP1A2 or CYP4B1 or CYP2U1 or CYP3A4 or CYP3A7 or CYP2C19 or CYP2S1 or CYP4F11 or CYP4Z1 or CYP4F12 or CYP4X1 or CYP4F8 or CYP2B6 or CYP2F1 or CYP2A13 or CYP2A7 or CYP2A6 | 12091498, 10823918
MAR06701 | H+ + NADPH + O2 + retinoate -> 4-hydroxy-all-trans-retinoate + H2O + NADP+ | endoplasmic reticulum | 1.14.-.- | CYP26A1 | -
MAR06703 | 4-hydroxy-all-trans-retinoate + H+ + NADPH + O2 -> 4-oxo-all-trans-retinoate + 2 H2O + NADP+ | endoplasmic reticulum | 1.14.-.- | CYP26B1 | -
MAR08713 | retinoate + UDP-glucuronate -> retinoyl-glucuronide + UDP | endoplasmic reticulum | 2.4.1.17 | UGT1A1 or UGT1A8 or UGT1A10 | -
MAR06649 | H+ + NADPH + O2 + retinal -> 4-OH-retinal + H2O + NADP+ | endoplasmic reticulum | 1.14.14.1 | CYP1A2 | 9647871
MAR06650 | retinal -> 9-cis-retinal | endoplasmic reticulum | - | RBP2 or RBP1 | 9647871
MAR06652 | 9-cis-retinal + H2O + NAD+ <-> 9-cis-retinoate + 2 H+ + NADH | endoplasmic reticulum | 1.2.1.36 | ALDH1A2 or ALDH1A1 | 11007799, 11279029, 10559215
MAR06660 | 9-cis-retinoate -> retinoate | endoplasmic reticulum | - | - | 9647871 Closed in the default model.
MAR06665 | 9-cis-retinoate + NADPH + O2 -> 4-oxo-9-cis-retinoate + H+ + H2O + NADP+ | endoplasmic reticulum | 1.14.-.- | CYP26B1 | 12091498, 10823918
MAR06669 | 4-oxo-9-cis-retinoate + UDP-glucuronate -> 4-oxo-9-cis-retinoyl-beta-glucuronide + UDP | endoplasmic reticulum | 2.4.1.17 | UGT2B10 or UGT2A3 or UGT2B28 or UGT3A1 or UGT2B4 or UGT1A6 or UGT3A2 or UGT2B7 or UGT2A1 or UGT2B15 or UGT2B17 or UGT2B11 or UGT1A5 or UGT1A9 or UGT1A1 or UGT1A8 or UGT1A10 or UGT1A3 or UGT1A7 or UGT1A4 | 8295481
MAR06654 | 9-cis-retinal + H+ + NADPH + O2 -> 4-OH-9-cis-retinal + H2O + NADP+ | endoplasmic reticulum | 1.14.14.1 | CYP1A2 | 9647871
MAR06656 | 4-OH-9-cis-retinal + H+ + NADPH + O2 -> 4-oxo-9-cis-retinal + 2 H2O + NADP+ | endoplasmic reticulum | 1.14.14.1 | CYP1A2 | -
MAR06673 | 13-cis-retinal <-> retinal | endoplasmic reticulum | - | - | 9647871
MAR06633 | NAD+ + retinol -> H+ + NADH + retinal | endoplasmic reticulum | 1.1.1.1, 1.1.1.105 | HSD17B6 or RDH5 or ADHFE1 or SDR16C5 or ADH6 or ADH1A or ADH7 or ADH1B or ADH5 or ADH4 or ADH1C | - Closed in the default model.
MAR06636 | H2O + retinyl-ester -> H+ + retinol + fatty acid pool | cytosol | 3.1.1.1, 3.1.1.3 | PNPLA4 or LIPE or PNPLA3 or LIPG or AADAC or DAGLA or RBP4 or CES5A or DAGLB or LIPC or CEL or CES3 or CES2 or PNLIP or PNPLA2 or LIPF or PNLIPRP1 or CES1 or PNLIPRP3 or PNLIPRP2 | - Closed in the default model.
MAR06630 | NADP+ + retinol -> H+ + NADPH + retinal | cytosol | 1.1.1.300 | RDH11 or DHRS9 or RDH8 or RDH10 or RDH12 or DHRS3 | -
MAR06646 | H2O + NAD+ + retinal -> 2 H+ + NADH + retinoate | cytosol | 1.2.1.36 | ALDH1A2 or ALDH1A1 | - Closed in the default model.
MAR06657 | H+ + NADPH + O2 + retinoate -> 18-hydroxy-all-trans-retinoate + H2O + NADP+ | cytosol | 1.14.14.1 | CYP3A43 or CYP2D6 or CYP3A5 or CYP2C18 or CYP2E1 or CYP2J2 or CYP19A1 or CYP1B1 or CYP2C9 or CYP2C8 or CYP1A1 or CYP1A2 or CYP4B1 or CYP2U1 or CYP3A4 or CYP3A7 or CYP2C19 or CYP2S1 or CYP4F11 or CYP4Z1 or CYP4F12 or CYP4X1 or CYP4F8 or CYP2B6 or CYP2F1 or CYP2A13 or CYP2A7 or CYP2A6 | 12091498, 10823918
MAR06659 | 9-cis-retinoate <-> retinoate | cytosol | - | - | 9647871
MAR06661 | 13-cis-retinoate <-> retinoate | cytosol | - | GSTM1 | 9647871
MAR06700 | H+ + NADPH + O2 + retinoate -> 4-hydroxy-all-trans-retinoate + H2O + NADP+ | cytosol | 1.14.-.- | CYP26A1 | -
MAR06702 | 4-hydroxy-all-trans-retinoate + H+ + NADPH + O2 -> 4-oxo-all-trans-retinoate + 2 H2O + NADP+ | cytosol | 1.14.-.- | CYP26B1 | -
MAR08698 | 2 H+ + NADPH + retinoate <-> H2O + NADP+ + retinal | cytosol | - | - | -
MAR06648 | H+ + NADPH + O2 + retinal -> 4-OH-retinal + H2O + NADP+ | cytosol | 1.14.14.1 | CYP1A2 | 9647871
MAR06651 | retinal -> 11-cis-retinal | cytosol | - | RBP2 or RBP1 | - Closed in the default model.
MAR06638 | 11-cis-retinal + H+ + NADH -> 11-cis-retinol + NAD+ | cytosol | 1.1.1.105 | HSD17B6 or RDH5 or RDH16 or RLBP1 or DHRS4 or SDR16C5 or DHRS4L2 or RBP3 | - Closed in the default model.
MAR08711 | 11-cis-retinol <-> retinol | cytosol | - | - | -
MAR06631 | NAD+ + retinol -> H+ + NADH + retinal | cytosol | 1.1.1.1, 1.1.1.105 | HSD17B6 or RDH5 or ADHFE1 or SDR16C5 or ADH6 or ADH1A or ADH7 or ADH1B or ADH5 or ADH4 or ADH1C | - Closed in the default model.
MAR06690 | APE + H+ + H2O <-> PE-LD pool + retinal | cytosol | - | - | -
MAR06691 | A2PE-H2 + H2O <-> APE + H+ + retinal | cytosol | - | - | -
MAR08702 | 9-cis-retinal <-> retinal | cytosol | - | - | -
MAR06634 | NADPH + O2 + retinol -> 4-oxoretinol + H+ + H2O + NADP+ | cytosol | 1.14.-.- | CYP26A1 | -
MAR06641 | H+ + NADPH + O2 + retinol -> 4-hydroxyvitamin A1 + H2O + NADP+ | cytosol | 1.14.-.- | CYP26B1 | 9581846
MAR06643 | retinol -> 9-cis-retinol | cytosol | - | RBP2 or RBP1 | -
MAR06645 | retinol -> 13-cis-retinol | cytosol | - | RBP2 or RBP1 | -
MAR08710 | 13-cis-retinal + H+ + NADH <-> 13-cis-retinol + NAD+ | cytosol | 1.1.1.315 | RDH5 | -
MAR08709 | 11-cis-retinal + H+ + NADPH -> 11-cis-retinol + NADP+ | cytosol | 1.1.1.105 | HSD17B6 or RDH5 or RDH16 or RLBP1 or DHRS4 or SDR16C5 or DHRS4L2 or RBP3 | - Closed in the default model.
MAR08700 | H+ + NADPH + O2 + retinoate -> 4-hydroxyretinoic acid + H2O + NADP+ | cytosol | - | CYP2J2 or CYP2C9 or CYP2C8 | - Closed in the default model.
MAR06637 | H2O + retinyl-ester -> 11-cis-retinol + H+ + fatty acid pool | cytosol | 3.1.1.64 | RPE65 | - Closed in the default model.
MAR06642 | H+ + NADPH + O2 + retinol -> 4-hydroxyvitamin A1 + H2O + NADP+ | endoplasmic reticulum | 1.14.-.- | CYP26B1 | 9581846
MAR06644 | 9-cis-retinal + H+ + NADH -> 9-cis-retinol + NAD+ | cytosol | 1.1.1.105 | HSD17B6 or RDH5 or RDH16 or RLBP1 or DHRS4 or SDR16C5 or DHRS4L2 or RBP3 | - Closed in the default model.
MAR06653 | 9-cis-retinal + H+ + NADPH + O2 -> 4-OH-9-cis-retinal + H2O + NADP+ | cytosol | 1.14.14.1 | CYP1A2 | 9647871
MAR06655 | 4-OH-9-cis-retinal + H+ + NADPH + O2 -> 4-oxo-9-cis-retinal + 2 H2O + NADP+ | cytosol | 1.14.14.1 | CYP1A2 | -
MAR06664 | 9-cis-retinoate + NADPH + O2 -> 4-oxo-9-cis-retinoate + H+ + H2O + NADP+ | cytosol | 1.14.-.- | CYP26B1 | 12091498, 10823918
MAR06668 | 4-oxo-9-cis-retinoate + UDP-glucuronate <-> 4-oxo-9-cis-retinoyl-beta-glucuronide + UDP | cytosol | 2.4.1.17 | UGT2B10 or UGT2A3 or UGT2B28 or UGT3A1 or UGT2B4 or UGT1A6 or UGT3A2 or UGT2B7 or UGT2A1 or UGT2B15 or UGT2B17 or UGT2B11 or UGT1A5 or UGT1A9 or UGT1A1 or UGT1A8 or UGT1A10 or UGT1A3 or UGT1A7 or UGT1A4 | 8295481
MAR06672 | 13-cis-retinal -> retinal | cytosol | - | - | 9647871 Closed in the default model.
MAR06674 | 13-cis-retinal + H2O + NAD+ -> 2 H+ + NADH + retinoate | endoplasmic reticulum | 1.2.1.36 | ALDH1A2 or ALDH1A1 | 10559215 Closed in the default model.
MAR06675 | 13-cis-retinal + H2O + NAD+ -> 13-cis-retinoate + 2 H+ + NADH | cytosol | 1.2.1.36 | ALDH1A2 or ALDH1A1 | 10559215, 11007799 Closed in the default model.
MAR06679 | 13-cis-retinoate + UDP-glucuronate -> 13-cis-retinoyl-glucuronide + UDP | cytosol | 2.4.1.17 | UGT2B10 or UGT2A3 or UGT2B28 or UGT3A1 or UGT2B4 or UGT1A6 or UGT3A2 or UGT2B7 or UGT2A1 or UGT2B15 or UGT2B17 or UGT2B11 or UGT1A5 or UGT1A9 or UGT1A1 or UGT1A8 or UGT1A10 or UGT1A3 or UGT1A7 or UGT1A4 | 10702251 Closed in the default model.
MAR06687 | 13-cis-retinoate + H+ + NADPH + O2 -> 5,8-epoxy-13-cis-retinoate + H2O + NADP+ | cytosol | 1.14.-.- | CYP26B1 | 11221542
MAR08699 | 13-cis-retinal + H2O + NADP+ <-> 13-cis-retinoate + 2 H+ + NADPH | cytosol | - | - | -
MAR06676 | 13-cis-retinal + H2O + NAD+ -> 13-cis-retinoate + 2 H+ + NADH | endoplasmic reticulum | 1.2.1.36 | ALDH1A2 or ALDH1A1 | 10559215, 11007799 Closed in the default model.
MAR06662 | 13-cis-retinoate -> retinoate | endoplasmic reticulum | - | - | 9647871 Closed in the default model.
MAR06680 | 13-cis-retinoate + UDP-glucuronate -> 13-cis-retinoyl-beta-D-glucuronide + UDP | endoplasmic reticulum | 2.4.1.17 | UGT2B10 or UGT2A3 or UGT2B28 or UGT3A1 or UGT2B4 or UGT1A6 or UGT3A2 or UGT2B7 or UGT2A1 or UGT2B15 or UGT2B17 or UGT2B11 or UGT1A5 or UGT1A9 or UGT1A1 or UGT1A8 or UGT1A10 or UGT1A3 or UGT1A7 or UGT1A4 | 10702251
MAR06682 | 13-cis-retinoate + H+ + NADPH + O2 -> 4-oxo-13-cis-retinoate + H2O + NADP+ | endoplasmic reticulum | 1.14.-.- | CYP26B1 | 12091498, 10823918
MAR08717 | 13-cis-retinoate + UDP-glucuronate -> 13-cis-retinoyl-glucuronide + UDP | endoplasmic reticulum | 2.4.1.17 | UGT1A1 or UGT1A8 or UGT1A10 | -
MAR06677 | 13-cis-retinal + H+ + NADPH + O2 -> 4-OH-13-cis-retinal + H2O + NADP+ | cytosol | 1.14.-.- | CYP26A1 | 9647871
MAR06678 | 13-cis-retinal + H+ + NADPH + O2 -> 4-OH-13-cis-retinal + H2O + NADP+ | endoplasmic reticulum | 1.14.-.- | CYP26A1 | 9647871
MAR06692 | A2PE-H2 + FAD <-> A2PE + FADH2 | cytosol | - | - | -
MAR06693 | A2PE + H2O <-> H+ + N-retinylidene-N-retinylethanolamine + phosphatidate-LD-PE pool | cytosol | - | - | -
MAR08697 | beta-carotene + O2 -> 2 retinal | cytosol | 3.1.6.14 | BCO1 | -

Genes: RDH11, DHRS9, RDH8, RDH10, RDH12, DHRS3, HSD17B6, RDH5, ADHFE1, SDR16C5, ADH6, ADH1A, ADH7, ADH1B, ADH5, ADH4, ADH1C, CYP26A1, PNPLA4, LIPE, PNPLA3, LIPG, AADAC, DAGLA, RBP4, CES5A, DAGLB, LIPC, CEL, CES3, CES2, PNLIP, PNPLA2, LIPF, PNLIPRP1, CES1, PNLIPRP3, PNLIPRP2, RPE65, RDH16, RLBP1, DHRS4, DHRS4L2, RBP3, CYP26B1, RBP2, RBP1, ALDH1A2, ALDH1A1, CYP1A2, CYP3A43, CYP2D6, CYP3A5, CYP2C18, CYP2E1, CYP2J2, CYP19A1, CYP1B1, CYP2C9, CYP2C8, CYP1A1, CYP4B1, CYP2U1, CYP3A4, CYP3A7, CYP2C19, CYP2S1, CYP4F11, CYP4Z1, CYP4F12, CYP4X1, CYP4F8, CYP2B6, CYP2F1, CYP2A13, CYP2A7, CYP2A6, GSTM1, UGT2B10, UGT2A3, UGT2B28, UGT3A1, UGT2B4, UGT1A6, UGT3A2, UGT2B7, UGT2A1, UGT2B15, UGT2B17, UGT2B11, UGT1A5, UGT1A9, UGT1A1, UGT1A8, UGT1A10, UGT1A3, UGT1A7, UGT1A4, BCO1